Geraniol degradation in Campylobacter coli 111 3
Subsystem of AGORA2 Campylobacter coli 111 3, a genome-scale metabolic model of Campylobacter coli 111 3, version 2.01. It holds 3 reactions and 4 genes.

1. geranoyl-CoA:carbon-dioxide ligase (ADP-forming) (GNLCOSL)
   ATP + cis-Geranyl-CoA + Bicarbonate ⇌ ADP + proton + Isohexenyl-glutaconyl-CoA + hydrogenphosphate  (cytosol)
   Genes: CCO1_RS08350

2. geranial:NAD+ oxidoreductase (GRNLOR)
   Water + Nicotinamide adenine dinucleotide + trans-Citral ⇌ Geranic acid + 2 proton + Nicotinamide adenine dinucleotide - reduced  (cytosol)
   Genes: WP_002780035.1 or CCO1_RS08295

3. 3-hydroxy-5-methylhex-4-enoyl-CoA:NAD+ oxidoreductase (HMHOR)
   3-Hydroxy-5-methylhex-4-enoyl-CoA + Nicotinamide adenine dinucleotide ⇌ 5-Methyl-3-oxo-4-hexenoyl-CoA + proton + Nicotinamide adenine dinucleotide - reduced  (cytosol)
   Genes: WP_002782231.1

Genes: CCO1_RS08350, WP_002780035.1, CCO1_RS08295, WP_002782231.1